Pathway: Methane metabolism - Bordetella bronchiseptica RB50
KEGG pathway bbr00680
Organism: Bordetella bronchiseptica RB50 (Prokaryotes > Bacteria > Betaproteobacteria > Bordetella)
Projected from a reference pathway through KEGG orthologs, so not all of it need apply to this organism.
Class: Metabolism > Energy metabolism

Methane is metabolized principally by methanotrophs and methanogens in the global carbon cycle. Methanotrophs consume methane as the only source of carbon, while methanogens produce methane as a metabolic byproduct. Methylotrophs, which are microorganisms that can obtain energy for growth by oxidizing one-carbon compounds, such as methanol and methane, are situated between methanotrophs and methanogens. Methanogens can obtain energy for growth by converting a limited number of substrates to methane under anaerobic conditions. Three types of methanogenic pathways are known: CO2 to methane, methanol to methane, and acetate to methane. Methanogens use 2-mercaptoethanesulfonate (CoM; coenzyme M) as the terminal methyl carrier in methanogenesis and have four enzymes for CoM biosynthesis. Coenzyme B-Coenzyme M heterodisulfide reductase (Hdr), requiring for the final reaction steps of methanogenic pathway, is divided into two types: cytoplasmic HdrABC in most methanogens and membrane-bound HdrED in Methanosarcina species. In methanotrophs and methyltrophs methane is oxidized to form formaldehyde, which is at the diverging point for further oxidation to CO2 for energy source and assimilation for biosynthesis. There are three pathways that convert formaldehyde to C2 or C3 compounds: serine pathway, ribulose monophosphate pathway, and xylulose monophosphate pathway. The first two pathways are found in prokaryotes and the third is found in yeast. As a special case of methylotrophs, various amines can be used as carbon sources in trimethylamine metabolism.

Serine biosynthesis, glycerate-3P => serine (module M00020, complete in this genome):
1) 3-Phospho-D-glycerate => 3-Phosphonooxypyruvate. 3-Phospho-D-glycerate + NAD+ <=> 3-Phosphonooxypyruvate + NADH + H+ (R01513, EC 1.1.1.95). Catalysed by D-3-phosphoglycerate dehydrogenase / 2-oxoglutarate reductase: BB1529, serA (BB4474), BB4731.
2) 3-Phosphonooxypyruvate => O-Phospho-L-serine. O-Phospho-L-serine + 2-Oxoglutarate <=> 3-Phosphonooxypyruvate + L-Glutamate (R04173, EC 2.6.1.52). Catalysed by phosphoserine aminotransferase: serC (BB3472).
3) O-Phospho-L-serine => L-Serine. O-Phospho-L-serine + H2O <=> L-Serine + Orthophosphate (R00582, EC 3.1.3.3). Catalysed by phosphoserine phosphatase: serB (BB3819).

Formaldehyde assimilation, serine pathway (module M00346, partly present):
1) Glycine => L-Serine. 5,10-Methylenetetrahydrofolate + Glycine + H2O <=> Tetrahydrofolate + L-Serine (R00945, EC 2.1.2.1). Catalysed by glycine hydroxymethyltransferase: glyA (BB0708), glyA (BB4348).
2) L-Serine => Hydroxypyruvate. L-Serine + Glyoxylate <=> Hydroxypyruvate + Glycine (R00588, EC 2.6.1.45). Catalysed by alanine-glyoxylate transaminase / serine-glyoxylate transaminase / serine-pyruvate transaminase: BB4671.
3) Hydroxypyruvate => D-Glycerate. Reaction R01388. No gene is listed for this step.
4) D-Glycerate => 2-Phospho-D-glycerate. Reaction R08572. No gene is listed for this step.
5) 2-Phospho-D-glycerate <=> Phosphoenolpyruvate. 2-Phospho-D-glycerate <=> Phosphoenolpyruvate + H2O (R00658, EC 4.2.1.11). Catalysed by enolase 1/2/3: eno (BB3703).
6) Phosphoenolpyruvate => Oxaloacetate. Orthophosphate + Oxaloacetate <=> H2O + Phosphoenolpyruvate + CO2 (R00345, EC 4.1.1.31). Catalysed by phosphoenolpyruvate carboxylase: ppc (BB0420).
7) Oxaloacetate => (S)-Malate. (S)-Malate + NAD+ <=> Oxaloacetate + NADH + H+ (R00342, EC 1.1.1.37). Catalysed by malate dehydrogenase: mdH (BB3684).
8) (S)-Malate => L-Malyl-CoA. Reaction R01256. No gene is listed for this step.
9) L-Malyl-CoA => Glyoxylate. Reaction R00473. No gene is listed for this step.
10) Glyoxylate => Glycine. Reaction R00588 (BB4671), as in step 2 of module M00346.

Formaldehyde assimilation, xylulose monophosphate pathway (module M00344, partly present):
1) Formaldehyde => Glycerone. Reaction R01440. No gene is listed for this step.
2) Glycerone => Glycerone phosphate. Reaction R01011. No gene is listed for this step.
3) Glycerone phosphate <=> D-Fructose 1,6-bisphosphate. D-Fructose 1,6-bisphosphate <=> Glycerone phosphate + D-Glyceraldehyde 3-phosphate (R01068, EC 4.1.2.13). Catalysed by fructose-bisphosphate aldolase, class II: fba (BB1408).
4) D-Fructose 1,6-bisphosphate => D-Fructose 6-phosphate. D-Fructose 1,6-bisphosphate + H2O <=> D-Fructose 6-phosphate + Orthophosphate (R00762, EC 3.1.3.11). Catalysed by fructose-1,6-bisphosphatase I: fbp (BB1929).

Further reactions:
Acetate <=> Acetyl phosphate. ATP + Acetate <=> ADP + Acetyl phosphate (R00315, EC 2.7.2.1). Catalysed by acetate kinase: ackA (BB1384).
Acetyl phosphate <=> Acetyl-CoA. Acetyl-CoA + Orthophosphate <=> CoA + Acetyl phosphate (R00230, EC 2.3.1.8). Catalysed by phosphate acetyltransferase: BB1385.
Acetate <=> Acetyl-CoA. ATP + Acetate + CoA <=> AMP + Diphosphate + Acetyl-CoA (R00235, EC 6.2.1.1). Catalysed by acetyl-CoA synthetase: BB0615, BB1153, BB3695, BB3725.
(2R)-3-Sulfolactate => 3-Sulfopyruvate. (2R)-3-Sulfolactate + NAD+ <=> 3-Sulfopyruvate + NADH + H+ (R07136, EC 1.1.1.37). Catalysed by malate dehydrogenase: mdH.
L-Serine => 5,10-Methylenetetrahydromethanopterin. L-Serine + 5,6,7,8-Tetrahydromethanopterin <=> 5,10-Methylenetetrahydromethanopterin + Glycine + H2O (R09099, EC 2.1.2.1). Catalysed by glycine hydroxymethyltransferase: glyA.
2-Phospho-D-glycerate <=> 3-Phospho-D-glycerate (R01518, EC 5.4.2.11). Catalysed by 2,3-bisphosphoglycerate-dependent phosphoglycerate mutase: gpmA (BB0298); 2,3-bisphosphoglycerate-dependent phosphoglycerate mutase: gpmB (BB1449).
Formate => CO2. Formate + NAD+ <=> H+ + CO2 + NADH (R00519, EC 1.17.1.9). Catalysed by formate dehydrogenase: BB1402; formate dehydrogenase major subunit: fdsA (BB1321), fdhA (BB2121); formate dehydrogenase iron-sulfur subunit: fdsB (BB1322), fdhB (BB2122); formate dehydrogenase subunit delta: fdsD (BB1319); formate dehydrogenase subunit gamma: fdsG (BB1323), fdhC (BB2124).
Pyruvate => Phosphoenolpyruvate. ATP + Pyruvate + H2O <=> AMP + Phosphoenolpyruvate + Orthophosphate (R00199, EC 2.7.9.2). Catalysed by pyruvate, water dikinase: ppsA (BB2622).
S-(Hydroxymethyl)glutathione => S-Formylglutathione. S-(Hydroxymethyl)glutathione + NAD+ <=> S-Formylglutathione + NADH + H+ (R06983, EC 1.1.1.284). Catalysed by S-(hydroxymethyl)glutathione dehydrogenase / alcohol dehydrogenase: adhI (BB4838).
S-Formylglutathione => Formate. S-Formylglutathione + H2O <=> Formate + Glutathione (R00527, EC 3.1.2.12). Catalysed by S-formylglutathione hydrolase: BB4837.

Compounds on the reference map, across all species:
CO2; Pyruvate; Acetyl-CoA; Acetate; Oxaloacetate; Glycine; Glyoxylate; Formate; L-Serine; Formaldehyde; Phosphoenolpyruvate; L-Tyrosine; D-Fructose 6-phosphate; Tetrahydrofolate; Glycerone phosphate; D-Glyceraldehyde 3-phosphate; Methanol; 5,10-Methylenetetrahydrofolate; (S)-Malate; Hydroxypyruvate; Glycerone; 3-Phospho-D-glycerate; D-Ribulose 5-phosphate; Methylamine; Acetyl phosphate; D-Xylulose 5-phosphate; CO; D-Glycerate; 2-Oxoadipate; D-Fructose 1,6-bisphosphate; Tyramine; Dimethylamine; Trimethylamine; Sulfoacetaldehyde; 2-Phospho-D-glycerate; Methanofuran; Coenzyme F420; Formylmethanofuran; O-Phospho-L-serine; S-Formylglutathione; N-Methyl-L-glutamate; Reduced coenzyme F420; Trimethylamine N-oxide; 5,6,7,8-Tetrahydromethanopterin; 5-Formyl-5,6,7,8-tetrahydromethanopterin; Methane; 3-Phosphonooxypyruvate; Coenzyme M; 2-(Methylthio)ethanesulfonate; 5,10-Methenyltetrahydromethanopterin; L-Malyl-CoA; 5,10-Methylenetetrahydromethanopterin; 5-Methyl-5,6,7,8-tetrahydromethanopterin; Coenzyme B; 5-Amino-6-(1-D-ribitylamino)uracil; Coenzyme M 7-mercaptoheptanoylthreonine-phosphate heterodisulfide; 3-Sulfopyruvate; D-arabino-Hex-3-ulose 6-phosphate; (2R)-O-Phospho-3-sulfolactate; (2R)-3-Sulfolactate; S-(Hydroxymethyl)glutathione; (R)-(Homo)2-citrate; 2-Oxopimelate; 2-Oxosuberate; 7-Oxoheptanoic acid; 7-Mercaptoheptanoic acid; 7-Mercaptoheptanoylthreonine; (-)-threo-Iso(homo)2-citrate; (R)-(Homo)3-citrate; (-)-threo-Iso(homo)3-citrate; 5-Methyl-H4SPT; Tetrahydrosarcinapterin; Coenzyme F420-3; Coenzyme F420-1; Coenzyme F420-0; 7,8-Didemethyl-8-hydroxy-5-deazariboflavin; (2S)-Lactyl-2-diphospho-5'-guanosine; (2S)-2-Phospholactate; cis-(Homo)2-aconitate; cis-(Homo)3-aconitate; gamma-Glutamyltyramine; (5-Formylfuran-3-yl)methyl phosphate; [5-(Aminomethyl)furan-3-yl]methyl phosphate; [5-(Aminomethyl)furan-3-yl]methyl diphosphate; (4-{4-[2-(gamma-L-Glutamylamino)ethyl]phenoxymethyl}furan-2-yl)methanamine; 5-Amino-5-(4-hydroxybenzyl)-6-(D-ribitylimino)-5,6-dihydrouracil; Dehydro coenzyme F420-0; Enolpyruvoyl-2-diphospho-5'-guanosine

Modules complete in this genome:
Serine biosynthesis, glycerate-3P => serine (M00020)

Related pathways:
Glycolysis / Gluconeogenesis; Pentose phosphate pathway; Glycine, serine and threonine metabolism; Lysine biosynthesis; Glyoxylate and dicarboxylate metabolism; Other carbon fixation pathways; Riboflavin metabolism; Folate biosynthesis; Nitrogen metabolism; Sulfur metabolism
